One subsystem of AGORA2 Bacteroides uniformis ATCC 8492, a genome-scale metabolic model of Bacteroides uniformis ATCC 8492, version 2.01: 14 reactions and 14 genes.

- ATP + 5-Phospho-alpha-D-ribose 1-diphosphate → Diphosphate + 1-(5-Phosphoribosyl)-ATP in the cytosol. ATP phosphoribosyltransferase (EC 2.4.2.17), encoded by 411479.1.4008_1.peg. MetaNetX MNXR68424.
- H2O + 1-(5-Phosphoribosyl)-ATP → H+ + Diphosphate + 1-(5-Phosphoribosyl)-AMP in the cytosol. phosphoribosyl-ATP pyrophosphatase (EC 3.6.1.31), encoded by 411479.1.3814_5_4.peg. MetaNetX MNXR4426.
- H2O + 1-(5-Phosphoribosyl)-AMP → 1-(5-Phosphoribosyl)-5-[(5-phosphoribosylamino)methylideneamino]imidazole-4-carboxamide in the cytosol. phosphoribosyl-AMP cyclohydrolase (EC 3.5.4.19), encoded by 411479.1.3814_5_4.peg. MetaNetX MNXR4424.
- 1-(5-Phosphoribosyl)-5-[(5-phosphoribosylamino)methylideneamino]imidazole-4-carboxamide ⇌ 5-[(5-phospho-1-deoxyribulos-1-ylamino)methylideneamino]-1-(5-phosphoribosyl)imidazole-4-carboxamide in the cytosol. 1-(5-phosphoribosyl)-5-[(5-phosphoribosylamino)methylideneamino)imidazole-4-carboxamide isomerase (EC 5.3.1.16), encoded by 411479.1.3816_6.peg. MetaNetX MNXR4439.
- L-glutamine + 5-[(5-phospho-1-deoxyribulos-1-ylamino)methylideneamino]-1-(5-phosphoribosyl)imidazole-4-carboxamide → 5-Amino-1-(5-Phospho-D-ribosyl)imidazole-4-carboxamide + D-erythro-1-(Imidazol-4-yl)glycerol 3-phosphate + L-glutamate + H+ in the cytosol. Imidazole-glycerol-3-phosphate synthase (EC 2.4.2.-), encoded by 411479.1.3817_7.peg. MetaNetX MNXR31741.
- D-erythro-1-(Imidazol-4-yl)glycerol 3-phosphate → H2O + 3-(Imidazol-4-yl)-2-oxopropyl phosphate in the cytosol. imidazoleglycerol-phosphate dehydratase (EC 4.2.1.19), encoded by 411479.1.4004_11_8.peg. MetaNetX MNXR3090.
- 2-Oxoglutarate + L-Histidinol phosphate ⇌ L-glutamate + 3-(Imidazol-4-yl)-2-oxopropyl phosphate in the cytosol. Histidinol-phosphate aminotransferase (EC 2.6.1.9), encoded by 411479.1.1186_9.peg or 411479.1.4005_9.peg. MetaNetX MNXR31722.
- H2O + L-Histidinol phosphate → L-Histidinol + phosphate in the cytosol. histidinol-phosphatase (EC 3.1.3.15), encoded by 411479.1.1594_11.peg or 411479.1.31_11.peg or 411479.1.4004_11_8.peg. MetaNetX MNXR2969.
- H2O + L-Histidinol + 2 NAD+ → 3 H+ + L-histidine + 2 NADH in the cytosol. histidinol dehydrogenase (EC 1.1.1.23), encoded by 411479.1.4006_15.peg. MetaNetX MNXR2968.
- L-histidine → Ammonium + Urocanate in the cytosol. Histidase (EC 4.3.1.3), encoded by 411479.1.peg.1008. MetaNetX MNXR83116.
- H2O + Urocanate → 4-Imidazolone-5-propanoate in the cytosol. Urocanase (EC 4.2.1.49), encoded by 411479.1.peg.1012. KEGG R02914; MetaNetX MNXR105150.
- 4-Imidazolone-5-propanoate + H2O → N-Formimidoyl-L-glutamate + H+ in the cytosol. Imidazolonepropionase (EC 3.5.2.7), encoded by 411479.1.peg.1010. Rhea 23663; KEGG R02288; MetaNetX MNXR100896.
- L-Histidinol + NAD+ ⇌ H+ + L-Histidinal + NADH in the cytosol. L-histidinol:NAD+ oxidoreductase, encoded by 411479.1.peg.4006. MetaNetX MNXR58251.
- H2O + L-Histidinal + NAD+ → 2 H+ + L-histidine + NADH in the cytosol. L-histidinal:NAD+ oxidoreductase, encoded by 411479.1.peg.4006. MetaNetX MNXR59227.

Genes: 411479.1.4008_1.peg, 411479.1.peg.1008, 411479.1.4006_15.peg, 411479.1.peg.4006, 411479.1.1594_11.peg, 411479.1.31_11.peg, 411479.1.4004_11_8.peg, 411479.1.1186_9.peg, 411479.1.4005_9.peg, 411479.1.3817_7.peg, 411479.1.peg.1010, 411479.1.3814_5_4.peg, 411479.1.3816_6.peg, 411479.1.peg.1012

Subsystem: Histidine metabolism